One subsystem of Aliivibrio_salmonicida_A_A25_bc69__testmultiplegenomes_RAST_fbamodel_SEED_model (TheMEMOLab/SalmonMicrobialGenomeAtlas_SMGA), a genome-scale metabolic model of Aliivibrio salmonicida: 23 reactions and 17 genes.
The model file names no subsystems; reactions are grouped by the subsystem or pathway that their identifiers have in BiGG, VMH, KEGG or MetaCyc, so a group may be only a fragment of its pathway.

reaction | equation | compartment | EC | gene rule | PMID
Uroporphyrinogen I carboxy-lyase | 4 H+ + UroporphyrinogenI -> 4 CO2 + CoproporphyrinogenI | cytosol_0 | 4.1.1.37 | Aliivibrio_salmonicida_A_A25_bc69__testmultiplegenomes.RAST.CDS.2677 | -
ATP:cob(I)yrinic acid-a,c-diamide Cobeta-adenosyltransferase | ATP + H+ + Cob(I)yrinate diamide -> Triphosphate + Adenosyl cobyrinate diamide | cytosol_0 | 2.5.1.17 | Aliivibrio_salmonicida_A_A25_bc69__testmultiplegenomes.RAST.CDS.3512 or (Aliivibrio_salmonicida_A_A25_bc69__testmultiplegenomes.RAST.CDS.2026 or Aliivibrio_salmonicida_A_A25_bc69__testmultiplegenomes.RAST.CDS.3852 or Aliivibrio_salmonicida_A_A25_bc69__testmultiplegenomes.RAST.CDS.3851) | -
adenosylcobyric acid synthase (glutamine-hydrolysing) | 4 H2O + 4 ATP + 4 L-Glutamine + Adenosyl cobyrinate diamide -> 4 ADP + 4 Phosphate + 4 L-Glutamate + 4 H+ + Adenosylcobyric acid | cytosol_0 | 6.3.5.10 | Aliivibrio_salmonicida_A_A25_bc69__testmultiplegenomes.RAST.CDS.4163 or Aliivibrio_salmonicida_A_A25_bc69__testmultiplegenomes.RAST.CDS.4164 | -
adenosylcobyric acid:(R)-1-aminopropan-2-yl phosphate ligase | ATP + (R)-1-Aminopropan-2-yl phosphate + Adenosylcobyric acid -> ADP + Phosphate + H+ + Adenosyl cobinamide phosphate | cytosol_0 | 6.3.1.10 | Aliivibrio_salmonicida_A_A25_bc69__testmultiplegenomes.RAST.CDS.2413 | -
Adenosyl cobinamide phosphate guanyltransferase | Adenosyl cobinamide phosphate + GTP -> Adenosylcobinamide-GDP + H+ + PPi | cytosol_0 | 2.7.7.62 | unknown gene | -
Adenosylcobalamin 5'-phosphate synthase | alpha-Ribazole + Adenosylcobinamide-GDP -> GMP + Calomide + H+ | cytosol_0 | 2.7.8.26 | unknown gene | -
adenosylcobyric acid:(R)-1-aminopropan-2-ol ligase (ADP-forming) | ATP + 1-Aminopropan-2-ol + Adenosylcobyric acid -> ADP + Phosphate + H+ + Adenosyl cobinamide | cytosol_0 | 6.3.1.10 | Aliivibrio_salmonicida_A_A25_bc69__testmultiplegenomes.RAST.CDS.2413 | -
Adenosyl cobinamide kinase | ATP + Adenosyl cobinamide -> ADP + H+ + Adenosyl cobinamide phosphate | cytosol_0 | 2.7.1.156 | Aliivibrio_salmonicida_A_A25_bc69__testmultiplegenomes.RAST.CDS.1625 | -
rxn04413 | GTP + Adenosyl cobinamide -> GDP + H+ + Adenosyl cobinamide phosphate | cytosol_0 | 2.7.1.156 | Aliivibrio_salmonicida_A_A25_bc69__testmultiplegenomes.RAST.CDS.1625 | -
5 aminolevulinate hydro lyase adding 5 aminolevulinate and cyclizing porphobilinogen forming | 2 5-Aminolevulinate -> 2 H2O + H+ + Porphobilinogen | cytosol_0 | 4.2.1.24 | Aliivibrio_salmonicida_A_A25_bc69__testmultiplegenomes.RAST.CDS.44 | -
porphobilinogen 4 2 carboxyethyl 3 carboxymethylpyrrol 2 ylmethyltransferase hydrolysing | H2O + 4 Porphobilinogen -> 4 NH3 + Hydroxymethylbilane | cytosol_0 | 2.5.1.61, 4.3.1.8 | Aliivibrio_salmonicida_A_A25_bc69__testmultiplegenomes.RAST.CDS.57 | -
Hydroxymethylbilane hydro-lyase(cyclizing) | Hydroxymethylbilane <-> H2O + UroporphyrinogenIII | cytosol_0 | 4.2.1.75 | Aliivibrio_salmonicida_A_A25_bc69__testmultiplegenomes.RAST.CDS.56 | -
Uroporphyrinogen-III carboxy-lyase | 4 H+ + UroporphyrinogenIII -> 4 CO2 + CoproporphyrinogenIII | cytosol_0 | 4.1.1.37 | Aliivibrio_salmonicida_A_A25_bc69__testmultiplegenomes.RAST.CDS.2677 | -
coproporphyrinogen III S adenosyl L methionine oxidoreductasedecarboxylating | 2 S-Adenosyl-L-methionine + CoproporphyrinogenIII -> 2 CO2 + 2 L-Methionine + ProtoporphyrinogenIX + 2 5'-Deoxyadenosine | cytosol_0 | 1.3.98.3, 1.3.99.22 | Aliivibrio_salmonicida_A_A25_bc69__testmultiplegenomes.RAST.CDS.72 | -
Coproporphyrinogen:oxygen oxidoreductase(decarboxylating) | O2 + 2 H+ + CoproporphyrinogenIII -> 2 H2O + 2 CO2 + ProtoporphyrinogenIX | cytosol_0 | 1.3.3.3 | Aliivibrio_salmonicida_A_A25_bc69__testmultiplegenomes.RAST.CDS.3034 | -
S-Adenosyl-L-methionine:uroporphyrin-III C-methyltransferase | NAD + Precorrin 2 <-> NADH + 2 H+ + Sirohydrochlorin | cytosol_0 | 1.3.1.76 | Aliivibrio_salmonicida_A_A25_bc69__testmultiplegenomes.RAST.CDS.1072 | -
S-Adenosyl-L-methionine:uroporphyrin-III C-methyltransferase | 2 H+ + Siroheme <-> Sirohydrochlorin + Fe2+ | cytosol_0 | 4.99.1.4 | Aliivibrio_salmonicida_A_A25_bc69__testmultiplegenomes.RAST.CDS.1072 | -
protoheme ferro lyase protoporphyrin forming | Protoporphyrin + Fe2+ <-> Heme + 2 H+ | cytosol_0 | 4.99.1.1 | Aliivibrio_salmonicida_A_A25_bc69__testmultiplegenomes.RAST.CDS.805 | -
(S)-4-Amino-5-oxopentanoate 4,5-aminomutase | 5-Aminolevulinate <-> L-Glutamate1-semialdehyde | cytosol_0 | 5.4.3.8 | Aliivibrio_salmonicida_A_A25_bc69__testmultiplegenomes.RAST.CDS.2420 | -
ATP:cobinamide Cobeta-adenosyltransferase | ATP + H+ + Cobinamide -> Triphosphate + Adenosyl cobinamide | cytosol_0 | 2.5.1.17 | Aliivibrio_salmonicida_A_A25_bc69__testmultiplegenomes.RAST.CDS.3512 or (Aliivibrio_salmonicida_A_A25_bc69__testmultiplegenomes.RAST.CDS.3852 or Aliivibrio_salmonicida_A_A25_bc69__testmultiplegenomes.RAST.CDS.2026 or Aliivibrio_salmonicida_A_A25_bc69__testmultiplegenomes.RAST.CDS.3851) | -
ATP:cob(I)alamin Co-beta-adenosyltransferase | ATP + Cbl -> Calomide + Triphosphate | cytosol_0 | 2.5.1.17 | Aliivibrio_salmonicida_A_A25_bc69__testmultiplegenomes.RAST.CDS.3512 or (Aliivibrio_salmonicida_A_A25_bc69__testmultiplegenomes.RAST.CDS.3852 or Aliivibrio_salmonicida_A_A25_bc69__testmultiplegenomes.RAST.CDS.2026 or Aliivibrio_salmonicida_A_A25_bc69__testmultiplegenomes.RAST.CDS.3851) | -
Nicotinate nucleotide dimethylbenzimidazole phospho D ribosyltransferase | Nicotinate ribonucleotide + Dimethylbenzimidazole -> Niacin + H+ + alpha-Ribazole 5'-phosphate | cytosol_0 | 2.4.2.21 | unknown gene | -
alpha-ribazole 5-phosphate phosphatase | H2O + alpha-Ribazole 5'-phosphate -> alpha-Ribazole + Phosphate | cytosol_0 | 3.1.3.73 | unknown gene | -

Genes: Aliivibrio_salmonicida_A_A25_bc69__testmultiplegenomes.RAST.CDS.805, Aliivibrio_salmonicida_A_A25_bc69__testmultiplegenomes.RAST.CDS.2677, Aliivibrio_salmonicida_A_A25_bc69__testmultiplegenomes.RAST.CDS.2413, Aliivibrio_salmonicida_A_A25_bc69__testmultiplegenomes.RAST.CDS.57, Aliivibrio_salmonicida_A_A25_bc69__testmultiplegenomes.RAST.CDS.56, Aliivibrio_salmonicida_A_A25_bc69__testmultiplegenomes.RAST.CDS.3512, Aliivibrio_salmonicida_A_A25_bc69__testmultiplegenomes.RAST.CDS.2026, Aliivibrio_salmonicida_A_A25_bc69__testmultiplegenomes.RAST.CDS.3852, Aliivibrio_salmonicida_A_A25_bc69__testmultiplegenomes.RAST.CDS.3851, Aliivibrio_salmonicida_A_A25_bc69__testmultiplegenomes.RAST.CDS.44, Aliivibrio_salmonicida_A_A25_bc69__testmultiplegenomes.RAST.CDS.1072, Aliivibrio_salmonicida_A_A25_bc69__testmultiplegenomes.RAST.CDS.1625, Aliivibrio_salmonicida_A_A25_bc69__testmultiplegenomes.RAST.CDS.2420, Aliivibrio_salmonicida_A_A25_bc69__testmultiplegenomes.RAST.CDS.4163, Aliivibrio_salmonicida_A_A25_bc69__testmultiplegenomes.RAST.CDS.4164, Aliivibrio_salmonicida_A_A25_bc69__testmultiplegenomes.RAST.CDS.72, Aliivibrio_salmonicida_A_A25_bc69__testmultiplegenomes.RAST.CDS.3034

Subsystem: Porphyrin and chlorophyll metabolism